Tryptophan metabolism in Saccharomyces cerevisiae S288C
Subsystem of The Consensus Genome-Scale Metabolic Model of Yeast (hongzhonglu/digital_cell_course), a genome-scale metabolic model of Saccharomyces cerevisiae S288C. It holds 14 reactions and 13 genes.

- H2O + indol-3-ylacetaldehyde + NAD → 2 H+ + indole-3-acetate + NADH in the mitochondrion. aldehyde dehydrogenase (indole-3-acetaldehyde, NAD) (EC 1.2.1.5), encoded by ALD4.
- H2O + indol-3-ylacetaldehyde + NADP(+) → 2 H+ + indole-3-acetate + NADPH in the mitochondrion. aldehyde dehydrogenase (indole-3-acetaldehyde, NADP) (EC 1.2.1.5), encoded by ALD5 or ALD4. PMID 9675847.
- H+ + indole-3-pyruvate → CO2 + indol-3-ylacetaldehyde in the cytoplasm. indole-3-pyruvate decarboxylase (EC 4.1.1.-, 4.1.1.1, 4.1.1.43, 4.1.1.74), encoded by PDC6 or PDC1 or PDC5. PMID 12902239.
- H2O + indol-3-ylacetaldehyde + NADP(+) → 2 H+ + indole-3-acetate + NADPH in the cytoplasm. aldehyde dehydrogenase (indole-3-acetaldehyde, NADP) (EC 1.2.1.4), encoded by ALD6.
- H2O + indol-3-ylacetaldehyde + NAD → 2 H+ + indole-3-acetate + NADH in the cytoplasm. Indole-3-acetaldehyde:NAD+ oxidoreductase (EC 1.2.1.3), encoded by HFD1. added after new annotation (PR #142)
- L-tryptophan + oxygen → N-formyl-L-kynurenine in the cytoplasm. L-tryptophan:oxygen 2,3-oxidoreductase (decyclizing) (EC 1.13.11.52), encoded by BNA2. PMID 12062417.
- H2O + N-formyl-L-kynurenine → formate + H+ + L-kynurenine in the cytoplasm. N-formyl-L-kynurenine amidohydrolase (EC 3.5.1.9), encoded by BNA7. PMID 18205391.
- H+ + L-kynurenine + NADPH + oxygen → 3-hydroxy-L-kynurenine + H2O + NADP(+) in the cytoplasm. kynurenine 3-monooxygenase (EC 1.14.13.9), encoded by BNA4. PMID 12062417.
- 3-hydroxy-L-kynurenine + H2O → 3-hydroxyanthranilate + H+ + L-alanine in the cytoplasm. 3-hydroxy-L-kynurenine hydrolase (EC 3.7.1.3), encoded by BNA5. model.S(601,40) curated (PR #222)
- 3-hydroxyanthranilate + oxygen → 2-amino-3-carboxymuconate-6-semialdehyde in the cytoplasm. 3-hydroxyanthranilate 3,4-dioxygenase (EC 1.13.11.6), encoded by BNA1. PMID 9539135. KEGG ID curated (PR #220) | model.S(601,42) curated (PR #222)
- 2-amino-3-carboxymuconate-6-semialdehyde → H+ + H2O + quinolinate in the cytoplasm. spontaneous 2-amino-3-carboxymuconate-6-semialdehyde to quinolinate, no gene assigned. PMID 18205391. model.S(601,849) curated (PR #222)
- 2 H+ + NADPH + kynurenic acid → H2O + NADP(+) + quinaldic acid in the cytoplasm. spontaneous kynurenic acid to quinaldic acid, no gene assigned. PMID 18205391. MetaNetX ID curated (PR #220) | KEGG ID curated (PR #220) | model.S(951,848) curated (PR #222) | model.S(955,848) curated (PR #222) | model.S(610,848) curated (PR #222) | model.S(601,848) curated (PR #222)
- H2O + (Indol-3-yl)acetamide → ammonium + indole-3-acetate in the cytoplasm. Indole-3-acetamide amidohydrolase (EC 3.5.1.4), encoded by AMD2. added after new annotation (PR #142) | rxnDirection curated (PR #227)
- H2O + NAD + 5-Hydroxyindoleacetaldehyde ⇌ 2 H+ + NADH + 5-Hydroxyindoleacetate in the cytoplasm. 5-Hydroxyindoleacetaldehyde:NAD+ oxidoreductase (EC 1.2.1.3), encoded by HFD1. added after new annotation (PR #142) | model.S(601,3662) curated (PR #222)